Cardiolipin Biosynthesis CL(22:5(7Z,10Z,13Z,16Z,19Z)/16:1(9Z)/18:4(6Z,9Z,12Z,15Z)/20:4(5Z,8Z,11Z,14Z)) (SMP0237015)

Organism: Homo sapiens
Category: Metabolite Pathway / Metabolic

Reactions among these elements:
1. Dihydroxyacetone phosphate + NADH => Glycerol 3-phosphate + NAD; catalyst: Glycerol-3-phosphate dehydrogenase [NAD(+)], cytoplasmic (GPD1)
2. Clupanodonoyl-CoA + Glycerol 3-phosphate => Coenzyme A + LysoPA(22:5(7Z,10Z,13Z,16Z,19Z)/0:0); catalyst: Glycerol-3-phosphate acyltransferase (GPAM)
3. LysoPA(22:5(7Z,10Z,13Z,16Z,19Z)/0:0) + Palmitoleyl-CoA => PA(22:5(7Z,10Z,13Z,16Z,19Z)/16:1(9Z)) + Coenzyme A; catalyst: 1-Acyl-sn-glycerol-3-phosphate acyltransferase epsilon (AGPAT5)
4. Cytidine triphosphate + PA(22:5(7Z,10Z,13Z,16Z,19Z)/16:1(9Z)) => Pyrophosphate + CDP-DG(22:5(7Z,10Z,13Z,16Z,19Z)/16:1(9Z)); catalyst: Phosphatidate cytidylyltransferase 2 (CDS2)
5. CDP-DG(22:5(7Z,10Z,13Z,16Z,19Z)/16:1(9Z)) + Glycerol 3-phosphate => PGP(22:5(7Z,10Z,13Z,16Z,19Z)/16:1(9Z)) + Cytidine monophosphate; catalyst: CDP-diacylglycerol--glycerol-3-phosphate 3-phosphatidyltransferase, mitochondrial (PGS1)

Proteins:
Glycerol-3-phosphate dehydrogenase [NAD(+)], cytoplasmic (GPD1, P21695); 1-Acyl-sn-glycerol-3-phosphate acyltransferase epsilon (AGPAT5, Q9NUQ2); Phosphatidate cytidylyltransferase 2 (CDS2, O95674); CDP-diacylglycerol--glycerol-3-phosphate 3-phosphatidyltransferase, mitochondrial (PGS1, Q32NB8); Phosphatidylglycerophosphatase and protein-tyrosine phosphatase 1 (PTPMT1, Q8WUK0); Cardiolipin synthase (CRLS1, Q9UJA2); Glycerol-3-phosphate acyltransferase

Genes in the diagram:
GPAM

Metabolites:
CDP-DG(22:5(7Z,10Z,13Z,16Z,19Z)/16:1(9Z)); Clupanodonoyl-CoA; Coenzyme A; Cytidine monophosphate; Cytidine triphosphate; Dihydroxyacetone phosphate; Glycerol 3-phosphate; Hydrogen Ion; LysoPA(22:5(7Z,10Z,13Z,16Z,19Z)/0:0); NAD; NADH; PA(22:5(7Z,10Z,13Z,16Z,19Z)/16:1(9Z)); Palmitoleyl-CoA; PG(16:0/16:0); PGP(22:5(7Z,10Z,13Z,16Z,19Z)/16:1(9Z)); Phosphate; Pyrophosphate; Water

Summary:
Cardiolipin (CL) is an important component of the inner mitochondrial membrane where it constitutes about 20% of the total lipid composition. It is essential for the optimal function of numerous enzymes that are involved in mitochondrial energy metabolism (Wikipedia). Cardiolipin biosynthesis occurs mainly in the mitochondria, but there also exists an alternative synthesis route for CDP-diacylglycerol that takes place in the endoplasmic reticulum. This second route may supplement this pathway. All membrane-localized enzymes are coloured dark green in the image. First, dihydroxyacetone phosphate (or glycerone phosphate) from glycolysis is used by the cytosolic enzyme glycerol-3-phosphate dehydrogenase [NAD(+)] to synthesize sn-glycerol 3-phosphate. Second, the mitochondrial outer membrane enzyme glycerol-3-phosphate acyltransferase esterifies an acyl-group to the sn-1 position of sn-glycerol 3-phosphate to form 1-acyl-sn-glycerol 3-phosphate (lysophosphatidic acid or LPA). Third, the enzyme 1-acyl-sn-glycerol-3-phosphate acyltransferase converts LPA into phosphatidic acid (PA or 1,2-diacyl-sn-glycerol 3-phosphate) by esterifying an acyl-group to the sn-2 position of the glycerol backbone. PA is then transferred to the inner mitochondrial membrane to continue cardiolipin synthesis. Fourth, magnesium-dependent phosphatidate cytidylyltransferase catalyzes the conversion of PA into CDP-diacylglycerol. Fifth, CDP-diacylglycerol--glycerol-3-phosphate 3-phosphatidyltransferase synthesizes phosphatidylglycerophosphate (PGP). Sixth, phosphatidylglycerophosphatase and protein-tyrosine phosphatase dephosphorylates PGP to form phosphatidylglycerol (PG). Last, cardiolipin synthase catalyzes the synthesis of cardiolipin by transferring a phosphatidyl group from a second CDP-diacylglycerol to PG. It requires a divalent metal cation cofactor.

References:
PMID 16678169, PMID 21173190, PMID 22409430, PMID 16460752, PMID 24549054, PMID 7772607, PMID 14702039, PMID 17974005